# Biosynthesis of secondary metabolites - Aquipseudomonas alcaligenes (part 1 of 2)
KEGG pathway palc01110
Organism: Aquipseudomonas alcaligenes (Prokaryotes > Bacteria > other Gammaproteobacteria > Aquipseudomonas)
The steps and any description are KEGG's general ones. This genome's genes are matched to them by orthology.
Only part of this genome's gene assignments is listed here.
Class: Pathway map

[Valine/isoleucine biosynthesis, pyruvate => valine / 2-oxobutanoate => isoleucine (module M00019, complete in this genome)]
Step 1: Pyruvate <=> (S)-2-Acetolactate. (S)-2-Acetolactate + CO2 <=> 2 Pyruvate (R00226, EC 2.2.1.6). Catalysed by acetolactate synthase I/II/III large subunit: A0T30_06020; acetolactate synthase I/III small subunit: ilvH (A0T30_06025).
Step 2: (S)-2-Acetolactate <=> 3-Hydroxy-3-methyl-2-oxobutanoic acid (R05071, EC 1.1.1.86). Catalysed by ketol-acid reductoisomerase: A0T30_06035.
Step 3: 3-Hydroxy-3-methyl-2-oxobutanoic acid <=> (R)-2,3-Dihydroxy-3-methylbutanoate. (R)-2,3-Dihydroxy-3-methylbutanoate + NADP+ <=> 3-Hydroxy-3-methyl-2-oxobutanoic acid + NADPH + H+ (R04440, EC 1.1.1.86). Catalysed by ketol-acid reductoisomerase: A0T30_06035.
- Alternative to steps 2-3: (S)-2-Acetolactate => (R)-2,3-Dihydroxy-3-methylbutanoate. (R)-2,3-Dihydroxy-3-methylbutanoate + NADP+ <=> (S)-2-Acetolactate + NADPH + H+ (R04439, EC 1.1.1.86). Catalysed by ketol-acid reductoisomerase: A0T30_06035.
Step 4: (R)-2,3-Dihydroxy-3-methylbutanoate <=> 3-Methyl-2-oxobutanoic acid. (R)-2,3-Dihydroxy-3-methylbutanoate <=> 3-Methyl-2-oxobutanoic acid + H2O (R04441, EC 4.2.1.9). Catalysed by dihydroxy-acid dehydratase: A0T30_00510.
Step 5: 3-Methyl-2-oxobutanoic acid <=> L-Valine. L-Valine + 2-Oxoglutarate <=> 3-Methyl-2-oxobutanoic acid + L-Glutamate (R01214, EC 2.6.1.42). Catalysed by branched-chain amino acid aminotransferase: A0T30_04690.
Step 6: New starting compound: 2-Oxobutanoate <=> (S)-2-Aceto-2-hydroxybutanoate. Pyruvate + 2-Oxobutanoate <=> (S)-2-Aceto-2-hydroxybutanoate + CO2 (R08648, EC 2.2.1.6). Catalysed by acetolactate synthase I/II/III large subunit: A0T30_06020; acetolactate synthase I/III small subunit: ilvH.
Step 7: (S)-2-Aceto-2-hydroxybutanoate <=> (R)-3-Hydroxy-3-methyl-2-oxopentanoate (R05069, EC 1.1.1.86). Catalysed by ketol-acid reductoisomerase: A0T30_06035.
Step 8: (R)-3-Hydroxy-3-methyl-2-oxopentanoate <=> (R)-2,3-Dihydroxy-3-methylpentanoate. (R)-2,3-Dihydroxy-3-methylpentanoate + NADP+ <=> (R)-3-Hydroxy-3-methyl-2-oxopentanoate + NADPH + H+ (R05068, EC 1.1.1.86). Catalysed by ketol-acid reductoisomerase: A0T30_06035.
Step 9: (R)-2,3-Dihydroxy-3-methylpentanoate <=> (S)-3-Methyl-2-oxopentanoic acid. (R)-2,3-Dihydroxy-3-methylpentanoate <=> (S)-3-Methyl-2-oxopentanoic acid + H2O (R05070, EC 4.2.1.9). Catalysed by dihydroxy-acid dehydratase: A0T30_00510.
Step 10: (S)-3-Methyl-2-oxopentanoic acid <=> L-Isoleucine. L-Isoleucine + 2-Oxoglutarate <=> (S)-3-Methyl-2-oxopentanoic acid + L-Glutamate (R02199, EC 2.6.1.42). Catalysed by branched-chain amino acid aminotransferase: A0T30_04690.

[Histidine biosynthesis, PRPP => histidine (module M00026, complete in this genome)]
Step 1: 5-Phospho-alpha-D-ribose 1-diphosphate <=> 1-(5-Phospho-D-ribosyl)-ATP. 1-(5-Phospho-D-ribosyl)-ATP + Diphosphate <=> ATP + 5-Phospho-alpha-D-ribose 1-diphosphate (R01071, EC 2.4.2.17). Catalysed by ATP phosphoribosyltransferase: hisG (A0T30_05685); ATP phosphoribosyltransferase regulatory subunit: hisZ (A0T30_04930).
Step 2: 1-(5-Phospho-D-ribosyl)-ATP <=> Phosphoribosyl-AMP. 1-(5-Phospho-D-ribosyl)-ATP + H2O <=> Phosphoribosyl-AMP + Diphosphate (R04035, EC 3.6.1.31). Catalysed by phosphoribosyl-ATP pyrophosphohydrolase: A0T30_04250.
Step 3: Phosphoribosyl-AMP <=> 5-(5-Phospho-D-ribosylaminoformimino)-1-(5-phosphoribosyl)-imidazole-4-carboxamide. Phosphoribosyl-AMP + H2O <=> 5-(5-Phospho-D-ribosylaminoformimino)-1-(5-phosphoribosyl)-imidazole-4-carboxamide (R04037, EC 3.5.4.19). Catalysed by phosphoribosyl-AMP cyclohydrolase: hisI (A0T30_04255).
Step 4: 5-(5-Phospho-D-ribosylaminoformimino)-1-(5-phosphoribosyl)-imidazole-4-carboxamide <=> N-(5'-Phospho-D-1'-ribulosylformimino)-5-amino-1-(5''-phospho-D-ribosyl)-4-imidazolecarboxamide (R04640, EC 5.3.1.16). Catalysed by phosphoribosylformimino-5-aminoimidazole carboxamide ribotide isomerase: A0T30_00135.
Step 5: N-(5'-Phospho-D-1'-ribulosylformimino)-5-amino-1-(5''-phospho-D-ribosyl)-4-imidazolecarboxamide <=> D-erythro-1-(Imidazol-4-yl)glycerol 3-phosphate. N-(5'-Phospho-D-1'-ribulosylformimino)-5-amino-1-(5''-phospho-D-ribosyl)-4-imidazolecarboxamide + L-Glutamine <=> D-erythro-1-(Imidazol-4-yl)glycerol 3-phosphate + 1-(5'-Phosphoribosyl)-5-amino-4-imidazolecarboxamide + L-Glutamate (R04558, EC 4.3.2.10). Catalysed by imidazole glycerol-phosphate synthase subunit HisF: A0T30_00130; imidazole glycerol-phosphate synthase subunit HisH: hisH (A0T30_00145).
Step 6: D-erythro-1-(Imidazol-4-yl)glycerol 3-phosphate <=> 3-(Imidazol-4-yl)-2-oxopropyl phosphate. D-erythro-1-(Imidazol-4-yl)glycerol 3-phosphate <=> 3-(Imidazol-4-yl)-2-oxopropyl phosphate + H2O (R03457, EC 4.2.1.19). Catalysed by imidazoleglycerol-phosphate dehydratase: A0T30_00150.
Step 7: 3-(Imidazol-4-yl)-2-oxopropyl phosphate <=> L-Histidinol phosphate. L-Histidinol phosphate + 2-Oxoglutarate <=> 3-(Imidazol-4-yl)-2-oxopropyl phosphate + L-Glutamate (R03243, EC 2.6.1.9). Catalysed by histidinol-phosphate aminotransferase: A0T30_05695, A0T30_15200.
Step 8: L-Histidinol phosphate <=> L-Histidinol. L-Histidinol phosphate + H2O <=> L-Histidinol + Orthophosphate (R03013, EC 3.1.3.15). Catalysed by histidinol-phosphatase: A0T30_03095, A0T30_15950.
Step 9: L-Histidinol <=> L-Histidinal. L-Histidinol + NAD+ <=> L-Histidinal + NADH + H+ (R03012, EC 1.1.1.23). Catalysed by histidinol dehydrogenase: A0T30_05690.
Step 10: L-Histidinal <=> L-Histidine. L-Histidinal + H2O + NAD+ <=> L-Histidine + NADH + H+ (R01163, EC 1.1.1.23). Catalysed by histidinol dehydrogenase: A0T30_05690.

[Heme biosynthesis, plants and bacteria, glutamate => heme (module M00121, complete in this genome)]
Step 1: L-Glutamate <=> L-Glutamyl-tRNA(Glu). tRNA(Glu) + L-Glutamate + ATP <=> L-Glutamyl-tRNA(Glu) + Diphosphate + AMP (R05578, EC 6.1.1.17). Catalysed by glutamyl-tRNA synthetase: A0T30_09360.
Step 2: L-Glutamyl-tRNA(Glu) <=> (S)-4-Amino-5-oxopentanoate. L-Glutamyl-tRNA(Glu) + NADPH + H+ <=> (S)-4-Amino-5-oxopentanoate + tRNA(Glu) + NADP+ (R04109, EC 1.2.1.70). Catalysed by glutamyl-tRNA reductase: A0T30_06185.
Step 3: (S)-4-Amino-5-oxopentanoate <=> 5-Aminolevulinate. 5-Aminolevulinate <=> (S)-4-Amino-5-oxopentanoate (R02272, EC 5.4.3.8). Catalysed by glutamate-1-semialdehyde 2,1-aminomutase: A0T30_01660, A0T30_05230, A0T30_19585.
Step 4: 5-Aminolevulinate <=> Porphobilinogen. 2 5-Aminolevulinate <=> Porphobilinogen + 2 H2O (R00036, EC 4.2.1.24). Catalysed by porphobilinogen synthase: A0T30_00645.
Step 5: Porphobilinogen <=> Hydroxymethylbilane. 4 Porphobilinogen + H2O <=> Hydroxymethylbilane + 4 Ammonia (R00084, EC 2.5.1.61). Catalysed by hydroxymethylbilane synthase: A0T30_00730.
Step 6: Hydroxymethylbilane <=> Uroporphyrinogen III. Hydroxymethylbilane <=> Uroporphyrinogen III + H2O (R03165, EC 4.2.1.75). Catalysed by uroporphyrinogen-III synthase: A0T30_00725.
Step 7: Uroporphyrinogen III <=> Coproporphyrinogen III. Uroporphyrinogen III <=> Coproporphyrinogen III + 4 CO2 (R03197, EC 4.1.1.37). Catalysed by uroporphyrinogen decarboxylase: hemE (A0T30_04415).
Step 8: Coproporphyrinogen III <=> Protoporphyrinogen IX. Coproporphyrinogen III + Oxygen <=> Protoporphyrinogen IX + 2 CO2 + 2 H2O (R03220, EC 1.3.3.3). Catalysed by coproporphyrinogen III oxidase: A0T30_02140. Alternatively: Coproporphyrinogen III + 2 S-Adenosyl-L-methionine <=> Protoporphyrinogen IX + 2 CO2 + 2 L-Methionine + 2 5'-Deoxyadenosine (R06895, EC 1.3.98.3). Catalysed by oxygen-independent coproporphyrinogen III oxidase: A0T30_11730.
Step 9: Protoporphyrinogen IX => Protoporphyrin. Reaction R03222 or R09489 or R12605.
Step 10: Protoporphyrin <=> Heme. Protoporphyrin + Fe2+ <=> Heme + 2 H+ (R00310, EC 4.98.1.1). Catalysed by protoporphyrin/coproporphyrin ferrochelatase: A0T30_17340.

[Riboflavin biosynthesis, plants and bacteria, GTP => riboflavin/FMN/FAD (module M00125, complete in this genome)]
Step 1: GTP <=> 2,5-Diamino-6-(5-phospho-D-ribosylamino)pyrimidin-4(3H)-one. GTP + 4 H2O <=> Formate + 2,5-Diamino-6-(5-phospho-D-ribosylamino)pyrimidin-4(3H)-one + 2 Orthophosphate (R00425, EC 3.5.4.25). Catalysed by GTP cyclohydrolase II: A0T30_19440; 3,4-dihydroxy 2-butanone 4-phosphate synthase / GTP cyclohydrolase II: A0T30_19475.
Step 2: 2,5-Diamino-6-(5-phospho-D-ribosylamino)pyrimidin-4(3H)-one <=> 5-Amino-6-(5'-phosphoribosylamino)uracil. 2,5-Diamino-6-(5-phospho-D-ribosylamino)pyrimidin-4(3H)-one + H2O <=> 5-Amino-6-(5'-phosphoribosylamino)uracil + Ammonia (R03459, EC 3.5.4.26). Catalysed by diaminohydroxyphosphoribosylaminopyrimidine deaminase / 5-amino-6-(5-phosphoribosylamino)uracil reductase: A0T30_19485.
Step 3: 5-Amino-6-(5'-phosphoribosylamino)uracil <=> 5-Amino-6-(5'-phospho-D-ribitylamino)uracil. 5-Amino-6-(5'-phospho-D-ribitylamino)uracil + NADP+ <=> 5-Amino-6-(5'-phosphoribosylamino)uracil + NADPH + H+ (R03458, EC 1.1.1.193). Catalysed by diaminohydroxyphosphoribosylaminopyrimidine deaminase / 5-amino-6-(5-phosphoribosylamino)uracil reductase: A0T30_19485.
Step 4: 5-Amino-6-(5'-phospho-D-ribitylamino)uracil <=> 5-Amino-6-(1-D-ribitylamino)uracil. 5-Amino-6-(5'-phospho-D-ribitylamino)uracil + H2O <=> 5-Amino-6-(1-D-ribitylamino)uracil + Orthophosphate (R07280, EC 3.1.3.104). Catalysed by FMN hydrolase / 5-amino-6-(5-phospho-D-ribitylamino)uracil phosphatase: A0T30_00845.
Step 5: New starting compound: D-Ribulose 5-phosphate <=> L-3,4-Dihydroxybutan-2-one 4-phosphate. D-Ribulose 5-phosphate <=> L-3,4-Dihydroxybutan-2-one 4-phosphate + Formate (R07281, EC 4.1.99.12). Catalysed by 3,4-dihydroxy 2-butanone 4-phosphate synthase / GTP cyclohydrolase II: A0T30_19475.
Step 6: 5-Amino-6-(1-D-ribitylamino)uracil + L-3,4-Dihydroxybutan-2-one 4-phosphate <=> 6,7-Dimethyl-8-(D-ribityl)lumazine. 5-Amino-6-(1-D-ribitylamino)uracil + L-3,4-Dihydroxybutan-2-one 4-phosphate <=> 6,7-Dimethyl-8-(D-ribityl)lumazine + 2 H2O + Orthophosphate (R04457, EC 2.5.1.78). Catalysed by 6,7-dimethyl-8-ribityllumazine synthase: ribH (A0T30_19470).
Step 7: 6,7-Dimethyl-8-(D-ribityl)lumazine <=> Riboflavin. 2 6,7-Dimethyl-8-(D-ribityl)lumazine <=> Riboflavin + 5-Amino-6-(1-D-ribitylamino)uracil (R00066, EC 2.5.1.9). Catalysed by riboflavin synthase: A0T30_19480.
Step 8: Riboflavin <=> FMN. ATP + Riboflavin <=> ADP + FMN (R00549, EC 2.7.1.26). Catalysed by riboflavin kinase / FMN adenylyltransferase: A0T30_18850.
Step 9: FMN <=> FAD. ATP + FMN <=> Diphosphate + FAD (R00161, EC 2.7.7.2). Catalysed by riboflavin kinase / FMN adenylyltransferase: A0T30_18850.

[Ubiquinone biosynthesis, prokaryotes, chorismate (+ polyprenyl-PP) => ubiquinol (module M00117, complete in this genome)]
Step 1: Chorismate <=> 4-Hydroxybenzoate. 4-Hydroxybenzoate + Pyruvate <=> Chorismate (R01302, EC 4.1.3.40). Catalysed by chorismate lyase: A0T30_01145.
Step 2: 4-Hydroxybenzoate + all-trans-Polyprenyl diphosphate <=> 4-Hydroxy-3-polyprenylbenzoate. all-trans-Polyprenyl diphosphate + 4-Hydroxybenzoate <=> 4-Hydroxy-3-polyprenylbenzoate + Diphosphate (R05000, EC 2.5.1.39). Catalysed by 4-hydroxybenzoate polyprenyltransferase: ubiA (A0T30_01150).
Step 3: 4-Hydroxy-3-polyprenylbenzoate <=> 2-Polyprenylphenol. 2-Polyprenylphenol + CO2 <=> 4-Hydroxy-3-polyprenylbenzoate (R04985, EC 4.1.1.98). Catalysed by 4-hydroxy-3-polyprenylbenzoate decarboxylase: A0T30_03205; flavin prenyltransferase: A0T30_04985.
Step 4: 2-Polyprenylphenol <=> 2-Polyprenyl-6-hydroxyphenol. 2-Polyprenylphenol + NADPH + H+ + Oxygen <=> 2-Polyprenyl-6-hydroxyphenol + NADP+ + H2O (R08768, EC 1.14.13.240). Catalysed by 2-polyprenylphenol 6-hydroxylase: A0T30_03290.
Step 5: 2-Polyprenyl-6-hydroxyphenol <=> 2-Polyprenyl-6-methoxyphenol. 2-Polyprenyl-6-hydroxyphenol + S-Adenosyl-L-methionine <=> 2-Polyprenyl-6-methoxyphenol + S-Adenosyl-L-homocysteine (R08769, EC 2.1.1.222). Catalysed by 2-polyprenyl-6-hydroxyphenyl methylase / 3-demethylubiquinone-9 3-methyltransferase: A0T30_15230.
Step 6: 2-Polyprenyl-6-methoxyphenol <=> 2-Methoxy-6-all-trans-polyprenyl-1,4-benzoquinol. Reaction R12658.
Step 7: 2-Methoxy-6-all-trans-polyprenyl-1,4-benzoquinol <=> 5-Methoxy-2-methyl-3-(all-trans-polyprenyl)benzene-1,4-diol. S-Adenosyl-L-methionine + 2-Methoxy-6-all-trans-polyprenyl-1,4-benzoquinol <=> S-Adenosyl-L-homocysteine + 5-Methoxy-2-methyl-3-(all-trans-polyprenyl)benzene-1,4-diol (R09737, EC 2.1.1.201). Catalysed by demethylmenaquinone methyltransferase / 2-methoxy-6-polyprenyl-1,4-benzoquinol methylase: ubiE (A0T30_04270).
Step 8: 5-Methoxy-2-methyl-3-(all-trans-polyprenyl)benzene-1,4-diol <=> 3-Demethylubiquinol. 5-Methoxy-2-methyl-3-(all-trans-polyprenyl)benzene-1,4-diol + Reduced acceptor + Oxygen <=> 3-Demethylubiquinol + Acceptor + H2O (R12067, EC 1.14.99.60). Catalysed by 3-demethoxyubiquinol 3-hydroxylase: A0T30_19975.
Step 9: 3-Demethylubiquinol <=> Ubiquinol. S-Adenosyl-L-methionine + 3-Demethylubiquinol <=> S-Adenosyl-L-homocysteine + Ubiquinol (R12657, EC 2.1.1.64). Catalysed by 2-polyprenyl-6-hydroxyphenyl methylase / 3-demethylubiquinone-9 3-methyltransferase: A0T30_15230.

[Siroheme biosynthesis, glutamyl-tRNA => siroheme (module M00846, complete in this genome)]
Step 1: L-Glutamyl-tRNA(Glu) <=> (S)-4-Amino-5-oxopentanoate. Reaction R04109 (A0T30_06185), as in step 2 of module M00121.
Step 2: (S)-4-Amino-5-oxopentanoate <=> 5-Aminolevulinate. Reaction R02272 (A0T30_01660, A0T30_05230, A0T30_19585), as in step 3 of module M00121.
Step 3: 5-Aminolevulinate <=> Porphobilinogen. Reaction R00036 (A0T30_00645), as in step 4 of module M00121.
Step 4: Porphobilinogen <=> Hydroxymethylbilane. Reaction R00084 (A0T30_00730), as in step 5 of module M00121.
Step 5: Hydroxymethylbilane <=> Uroporphyrinogen III. Reaction R03165 (A0T30_00725), as in step 6 of module M00121.
Step 6: Uroporphyrinogen III <=> Precorrin 2. 2 S-Adenosyl-L-methionine + Uroporphyrinogen III <=> 2 S-Adenosyl-L-homocysteine + Precorrin 2 (R03194, EC 2.1.1.107). Catalysed by uroporphyrin-III C-methyltransferase / precorrin-2 dehydrogenase / sirohydrochlorin ferrochelatase: A0T30_13155; uroporphyrin-III C-methyltransferase: A0T30_12915; uroporphyrin-III C-methyltransferase: A0T30_00720.
Step 7: Precorrin 2 <=> Sirohydrochlorin. Precorrin 2 + NAD+ <=> Sirohydrochlorin + NADH + H+ (R03947, EC 1.3.1.76). Catalysed by uroporphyrin-III C-methyltransferase / precorrin-2 dehydrogenase / sirohydrochlorin ferrochelatase: A0T30_13155.
Step 8: Sirohydrochlorin <=> Siroheme. Siroheme + 2 H+ <=> Fe2+ + Sirohydrochlorin (R02864, EC 4.99.1.4). Catalysed by uroporphyrin-III C-methyltransferase / precorrin-2 dehydrogenase / sirohydrochlorin ferrochelatase: A0T30_13155.

[Shikimate pathway, phosphoenolpyruvate + erythrose-4P => chorismate (module M00022, complete in this genome)]
Step 1: Phosphoenolpyruvate + D-Erythrose 4-phosphate <=> 2-Dehydro-3-deoxy-D-arabino-heptonate 7-phosphate. Phosphoenolpyruvate + D-Erythrose 4-phosphate + H2O <=> 2-Dehydro-3-deoxy-D-arabino-heptonate 7-phosphate + Orthophosphate (R01826, EC 2.5.1.54). Catalysed by 3-deoxy-7-phosphoheptulonate synthase: A0T30_08910, A0T30_12185, A0T30_13955.
Step 2: 2-Dehydro-3-deoxy-D-arabino-heptonate 7-phosphate <=> 3-Dehydroquinate. 2-Dehydro-3-deoxy-D-arabino-heptonate 7-phosphate <=> 3-Dehydroquinate + Orthophosphate (R03083, EC 4.2.3.4). Catalysed by 3-dehydroquinate synthase: A0T30_04395.
Step 3: 3-Dehydroquinate <=> 3-Dehydroshikimate. 3-Dehydroquinate <=> 3-Dehydroshikimate + H2O (R03084, EC 4.2.1.10). Catalysed by 3-dehydroquinate dehydratase II: A0T30_06490.
Step 4: 3-Dehydroshikimate <=> Shikimate. Shikimate + NADP+ <=> 3-Dehydroshikimate + NADPH + H+ (R02413, EC 1.1.1.25). Catalysed by shikimate dehydrogenase: aroE (A0T30_02145).
Step 5: Shikimate <=> Shikimate 3-phosphate. ATP + Shikimate <=> ADP + Shikimate 3-phosphate (R02412, EC 2.7.1.71). Catalysed by shikimate kinase: A0T30_04390.
Step 6: Shikimate 3-phosphate <=> 5-O-(1-Carboxyvinyl)-3-phosphoshikimate. Phosphoenolpyruvate + Shikimate 3-phosphate <=> Orthophosphate + 5-O-(1-Carboxyvinyl)-3-phosphoshikimate (R03460, EC 2.5.1.19). Catalysed by cyclohexadieny/prephenate dehydrogenase / 3-phosphoshikimate 1-carboxyvinyltransferase: A0T30_15195.
Step 7: 5-O-(1-Carboxyvinyl)-3-phosphoshikimate <=> Chorismate. 5-O-(1-Carboxyvinyl)-3-phosphoshikimate <=> Chorismate + Orthophosphate (R01714, EC 4.2.3.5). Catalysed by chorismate synthase: A0T30_12785.

[Tryptophan biosynthesis, chorismate => tryptophan (module M00023, complete in this genome)]
Step 1: Chorismate <=> Anthranilate. Chorismate + Ammonia <=> Anthranilate + Pyruvate + H2O (R00985, EC 4.1.3.27). Catalysed by anthranilate synthase component I: A0T30_20010; anthranilate synthase component II: A0T30_20005. Alternatively: Chorismate + L-Glutamine <=> Anthranilate + Pyruvate + L-Glutamate (R00986, EC 4.1.3.27). Catalysed by anthranilate synthase component I: A0T30_20010; anthranilate synthase component II: A0T30_20005.
Step 2: Anthranilate <=> N-(5-Phospho-D-ribosyl)anthranilate. N-(5-Phospho-D-ribosyl)anthranilate + Diphosphate <=> Anthranilate + 5-Phospho-alpha-D-ribose 1-diphosphate (R01073, EC 2.4.2.18). Catalysed by anthranilate phosphoribosyltransferase: trpD (A0T30_20000).
Step 3: N-(5-Phospho-D-ribosyl)anthranilate <=> 1-(2-Carboxyphenylamino)-1-deoxy-D-ribulose 5-phosphate (R03509, EC 5.3.1.24). Catalysed by phosphoribosylanthranilate isomerase: A0T30_09465.
Step 4: 1-(2-Carboxyphenylamino)-1-deoxy-D-ribulose 5-phosphate <=> Indoleglycerol phosphate. 1-(2-Carboxyphenylamino)-1-deoxy-D-ribulose 5-phosphate <=> Indoleglycerol phosphate + CO2 + H2O (R03508, EC 4.1.1.48). Catalysed by indole-3-glycerol phosphate synthase: trpC (A0T30_19995).
Step 5: Indoleglycerol phosphate <=> L-Tryptophan. L-Serine + Indoleglycerol phosphate <=> L-Tryptophan + D-Glyceraldehyde 3-phosphate + H2O (R02722, EC 4.2.1.20). Catalysed by tryptophan synthase alpha chain: trpA (A0T30_02195); tryptophan synthase beta chain: A0T30_02200.

[Threonine biosynthesis, aspartate => homoserine => threonine (module M00018, complete in this genome)]
Step 1: L-Aspartate <=> 4-Phospho-L-aspartate. ATP + L-Aspartate <=> ADP + 4-Phospho-L-aspartate (R00480, EC 2.7.2.4). Catalysed by aspartate kinase: A0T30_14645.
Step 2: 4-Phospho-L-aspartate <=> L-Aspartate 4-semialdehyde. L-Aspartate 4-semialdehyde + Orthophosphate + NADP+ <=> 4-Phospho-L-aspartate + NADPH + H+ (R02291, EC 1.2.1.11). Catalysed by aspartate-semialdehyde dehydrogenase: A0T30_09445.
Step 3: L-Aspartate 4-semialdehyde <=> L-Homoserine. L-Homoserine + NAD+ <=> L-Aspartate 4-semialdehyde + NADH + H+ (R01773, EC 1.1.1.3). Catalysed by homoserine dehydrogenase: A0T30_17480. Alternatively: L-Homoserine + NADP+ <=> L-Aspartate 4-semialdehyde + NADPH + H+ (R01775, EC 1.1.1.3). Catalysed by homoserine dehydrogenase: A0T30_17480.
Step 4: L-Homoserine <=> O-Phospho-L-homoserine. ATP + L-Homoserine <=> ADP + O-Phospho-L-homoserine (R01771, EC 2.7.1.39). Catalysed by phosphoserine / homoserine phosphotransferase: thrH (A0T30_12220); homoserine kinase type II: A0T30_02405.
Step 5: O-Phospho-L-homoserine <=> L-Threonine. O-Phospho-L-homoserine + H2O <=> L-Threonine + Orthophosphate (R01466, EC 4.2.3.1). Catalysed by threonine synthase: A0T30_17475.

[Pantothenate biosynthesis, valine/L-aspartate => pantothenate (module M00119, complete in this genome)]
Step 1: L-Valine <=> 3-Methyl-2-oxobutanoic acid. Reaction R01214 (A0T30_04690), as in step 5 of module M00019.
Step 2: 3-Methyl-2-oxobutanoic acid <=> 2-Dehydropantoate. 5,10-Methylenetetrahydrofolate + 3-Methyl-2-oxobutanoic acid + H2O <=> Tetrahydrofolate + 2-Dehydropantoate (R01226, EC 2.1.2.11). Catalysed by 3-methyl-2-oxobutanoate hydroxymethyltransferase: panB (A0T30_18015).
Step 3: 2-Dehydropantoate <=> (R)-Pantoate. (R)-Pantoate + NADP+ <=> 2-Dehydropantoate + NADPH + H+ (R02472, EC 1.1.1.169). Catalysed by 2-dehydropantoate 2-reductase: A0T30_05935, A0T30_12200.
Step 4: New starting compound: L-Aspartate <=> beta-Alanine. L-Aspartate <=> beta-Alanine + CO2 (R00489, EC 4.1.1.11). Catalysed by aspartate 1-decarboxylase: A0T30_18025.
Step 5: (R)-Pantoate + beta-Alanine <=> Pantothenate. ATP + (R)-Pantoate + beta-Alanine <=> AMP + Diphosphate + Pantothenate (R02473, EC 6.3.2.1). Catalysed by pantoate--beta-alanine ligase: A0T30_18020.

[Leucine biosynthesis, 2-oxoisovalerate => 2-oxoisocaproate (module M00432, complete in this genome)]
Step 1: 3-Methyl-2-oxobutanoic acid + Acetyl-CoA <=> alpha-Isopropylmalate. alpha-Isopropylmalate + CoA <=> Acetyl-CoA + 3-Methyl-2-oxobutanoic acid + H2O (R01213, EC 2.3.3.13). Catalysed by 2-isopropylmalate synthase: A0T30_17660.
Step 2: alpha-Isopropylmalate <=> (2R,3S)-3-Isopropylmalate. alpha-Isopropylmalate <=> 2-Isopropylmaleate + H2O (R03968, EC 4.2.1.33). Catalysed by 3-isopropylmalate/(R)-2-methylmalate dehydratase large subunit: A0T30_09430; 3-isopropylmalate/(R)-2-methylmalate dehydratase small subunit: A0T30_09435. Then: (2R,3S)-3-Isopropylmalate <=> 2-Isopropylmaleate + H2O (R04001, EC 4.2.1.33). Catalysed by 3-isopropylmalate/(R)-2-methylmalate dehydratase large subunit: A0T30_09430; 3-isopropylmalate/(R)-2-methylmalate dehydratase small subunit: A0T30_09435.
Step 3: (2R,3S)-3-Isopropylmalate => 4-Methyl-2-oxopentanoate. (2R,3S)-3-Isopropylmalate + NAD+ <=> (2S)-2-Isopropyl-3-oxosuccinate + NADH + H+ (R04426, EC 1.1.1.85). Catalysed by 3-isopropylmalate dehydrogenase: A0T30_09440. Then: 4-Methyl-2-oxopentanoate + CO2 <=> (2S)-2-Isopropyl-3-oxosuccinate (R01652). Non-enzymatic.

[dTDP-L-Rha biosynthesis, Glc-1P => dTDP-L-Rha (module M00793, complete in this genome)]
Step 1: D-Glucose 1-phosphate <=> dTDP-glucose. dTTP + D-Glucose 1-phosphate <=> Diphosphate + dTDP-glucose (R02328, EC 2.7.7.24). Catalysed by glucose-1-phosphate thymidylyltransferase: A0T30_15080.
Step 2: dTDP-glucose <=> dTDP-4-oxo-6-deoxy-D-glucose. dTDP-glucose <=> dTDP-4-oxo-6-deoxy-D-glucose + H2O (R06513, EC 4.2.1.46). Catalysed by dTDP-glucose 4,6-dehydratase: A0T30_15085.
Step 3: dTDP-4-oxo-6-deoxy-D-glucose <=> dTDP-4-dehydro-beta-L-rhamnose (R06514, EC 5.1.3.13). Catalysed by dTDP-4-dehydrorhamnose 3,5-epimerase: A0T30_11275, A0T30_15075.
Step 4: dTDP-4-dehydro-beta-L-rhamnose <=> dTDP-L-rhamnose. dTDP-L-rhamnose + NADP+ <=> dTDP-4-dehydro-beta-L-rhamnose + NADPH + H+ (R02777, EC 1.1.1.133). Catalysed by dTDP-4-dehydrorhamnose reductase: A0T30_15070, A0T30_19550.

[Phenylalanine biosynthesis, chorismate => phenylpyruvate => phenylalanine (module M00024, complete in this genome)]
Step 1: Chorismate <=> Prephenate (R01715, EC 5.4.99.5). Catalysed by chorismate mutase / prephenate dehydratase: A0T30_15205.
Step 2: Prephenate <=> Phenylpyruvate. Prephenate <=> Phenylpyruvate + H2O + CO2 (R01373, EC 4.2.1.51). Catalysed by chorismate mutase / prephenate dehydratase: A0T30_15205.
Step 3: Phenylpyruvate <=> L-Phenylalanine. L-Phenylalanine + 2-Oxoglutarate <=> Phenylpyruvate + L-Glutamate (R00694, EC 2.6.1.1, 2.6.1.57, 2.6.1.9). Catalysed by aspartate aminotransferase: A0T30_14760; histidinol-phosphate aminotransferase: A0T30_05695, A0T30_15200; aromatic-amino-acid transaminase: A0T30_09330.

[Tyrosine biosynthesis, chorismate => arogenate => tyrosine (module M00040, complete in this genome)]
Step 1: Chorismate <=> Prephenate. Reaction R01715 (A0T30_15205), as in step 1 of module M00024.
Step 2: Prephenate <=> L-Arogenate. Oxaloacetate + L-Arogenate <=> L-Aspartate + Prephenate (R01731, EC 2.6.1.57). Catalysed by aromatic-amino-acid transaminase: A0T30_09330.
Step 3: L-Arogenate <=> L-Tyrosine. L-Arogenate + NAD+ <=> L-Tyrosine + CO2 + NADH + H+ (R00732, EC 1.3.1.43). Catalysed by cyclohexadieny/prephenate dehydrogenase / 3-phosphoshikimate 1-carboxyvinyltransferase: A0T30_15195.

[Cysteine biosynthesis, serine => cysteine (module M00021, complete in this genome)]
Step 1: L-Serine <=> O-Acetyl-L-serine. L-Serine + Acetyl-CoA <=> O-Acetyl-L-serine + CoA (R00586, EC 2.3.1.30). Catalysed by serine O-acetyltransferase: A0T30_03345, A0T30_03820, A0T30_11295, A0T30_17770.
Step 2: O-Acetyl-L-serine + Hydrogen sulfide <=> L-Cysteine. O-Acetyl-L-serine + Hydrogen sulfide <=> L-Cysteine + Acetate (R00897, EC 2.5.1.47). Catalysed by cysteine synthase: A0T30_03825, A0T30_08735, A0T30_09205.

[C5 isoprenoid biosynthesis, non-mevalonate pathway (module M00096, partly present)]
Step 1: D-Glyceraldehyde 3-phosphate + Pyruvate <=> 1-Deoxy-D-xylulose 5-phosphate. Pyruvate + D-Glyceraldehyde 3-phosphate <=> 1-Deoxy-D-xylulose 5-phosphate + CO2 (R05636, EC 2.2.1.7). Catalysed by 1-deoxy-D-xylulose-5-phosphate synthase: A0T30_19420.
Step 2: 1-Deoxy-D-xylulose 5-phosphate <=> 2-C-Methyl-D-erythritol 4-phosphate. 2-C-Methyl-D-erythritol 4-phosphate + NADP+ <=> 1-Deoxy-D-xylulose 5-phosphate + NADPH + H+ (R05688, EC 1.1.1.267). Catalysed by 1-deoxy-D-xylulose-5-phosphate reductoisomerase: A0T30_07360.
Step 3: 2-C-Methyl-D-erythritol 4-phosphate <=> 4-(Cytidine 5'-diphospho)-2-C-methyl-D-erythritol. 2-C-Methyl-D-erythritol 4-phosphate + CTP <=> 4-(Cytidine 5'-diphospho)-2-C-methyl-D-erythritol + Diphosphate (R05633, EC 2.7.7.60). Catalysed by 2-C-methyl-D-erythritol 4-phosphate cytidylyltransferase: ispD (A0T30_07440).
Step 4: 4-(Cytidine 5'-diphospho)-2-C-methyl-D-erythritol <=> 2-Phospho-4-(cytidine 5'-diphospho)-2-C-methyl-D-erythritol. 4-(Cytidine 5'-diphospho)-2-C-methyl-D-erythritol + ATP <=> 2-Phospho-4-(cytidine 5'-diphospho)-2-C-methyl-D-erythritol + ADP (R05634, EC 2.7.1.148). Catalysed by 4-diphosphocytidyl-2-C-methyl-D-erythritol kinase: A0T30_06170.
Step 5: 2-Phospho-4-(cytidine 5'-diphospho)-2-C-methyl-D-erythritol <=> 2-C-Methyl-D-erythritol 2,4-cyclodiphosphate. 2-Phospho-4-(cytidine 5'-diphospho)-2-C-methyl-D-erythritol <=> 2-C-Methyl-D-erythritol 2,4-cyclodiphosphate + CMP (R05637, EC 4.6.1.12). Catalysed by 2-C-methyl-D-erythritol 2,4-cyclodiphosphate synthase: ispF (A0T30_17085).
Step 6: 2-C-Methyl-D-erythritol 2,4-cyclodiphosphate <=> 1-Hydroxy-2-methyl-2-butenyl 4-diphosphate. 2-C-Methyl-D-erythritol 2,4-cyclodiphosphate + 2 Reduced ferredoxin <=> 1-Hydroxy-2-methyl-2-butenyl 4-diphosphate + H2O + 2 Oxidized ferredoxin (R08689, EC 1.17.7.1). Catalysed by (E)-4-hydroxy-3-methylbut-2-enyl-diphosphate synthase: A0T30_17705. Alternatively: 1-Hydroxy-2-methyl-2-butenyl 4-diphosphate + H2O + Oxidized flavodoxin <=> 2-C-Methyl-D-erythritol 2,4-cyclodiphosphate + Reduced flavodoxin (R10859, EC 1.17.7.3). Catalysed by (E)-4-hydroxy-3-methylbut-2-enyl-diphosphate synthase: A0T30_17705.
Step 7: 1-Hydroxy-2-methyl-2-butenyl 4-diphosphate <=> Isopentenyl diphosphate. 1-Hydroxy-2-methyl-2-butenyl 4-diphosphate + 2 Reduced ferredoxin + 2 H+ <=> Isopentenyl diphosphate + 2 Oxidized ferredoxin + H2O (R05884, EC 1.17.7.4). Catalysed by 4-hydroxy-3-methylbut-2-en-1-yl diphosphate reductase: ispH (A0T30_18830).
Step 8: Isopentenyl diphosphate <=> Dimethylallyl diphosphate. Reaction R01123.

[Lysine biosynthesis, DAP aminotransferase pathway, aspartate => lysine (module M00527, partly present)]
Step 1: L-Aspartate <=> 4-Phospho-L-aspartate. Reaction R00480 (A0T30_14645), as in step 1 of module M00018.
Step 2: 4-Phospho-L-aspartate <=> L-Aspartate 4-semialdehyde. Reaction R02291 (A0T30_09445), as in step 2 of module M00018.
Step 3: L-Aspartate 4-semialdehyde <=> (2S,4S)-4-Hydroxy-2,3,4,5-tetrahydrodipicolinate. L-Aspartate 4-semialdehyde + Pyruvate <=> (2S,4S)-4-Hydroxy-2,3,4,5-tetrahydrodipicolinate + H2O (R10147, EC 4.3.3.7). Catalysed by 4-hydroxy-tetrahydrodipicolinate synthase: A0T30_16145.
Step 4: (2S,4S)-4-Hydroxy-2,3,4,5-tetrahydrodipicolinate <=> 2,3,4,5-Tetrahydrodipicolinate. 2,3,4,5-Tetrahydrodipicolinate + NAD+ + H2O <=> (2S,4S)-4-Hydroxy-2,3,4,5-tetrahydrodipicolinate + NADH + H+ (R04198, EC 1.17.1.8). Catalysed by 4-hydroxy-tetrahydrodipicolinate reductase: A0T30_18180. Alternatively: 2,3,4,5-Tetrahydrodipicolinate + NADP+ + H2O <=> (2S,4S)-4-Hydroxy-2,3,4,5-tetrahydrodipicolinate + NADPH + H+ (R04199, EC 1.17.1.8). Catalysed by 4-hydroxy-tetrahydrodipicolinate reductase: A0T30_18180.
Step 5: 2,3,4,5-Tetrahydrodipicolinate <=> LL-2,6-Diaminoheptanedioate. Reaction R07613.
Step 6: LL-2,6-Diaminoheptanedioate <=> meso-2,6-Diaminoheptanedioate (R02735, EC 5.1.1.7). Catalysed by diaminopimelate epimerase: A0T30_00830.
Step 7: meso-2,6-Diaminoheptanedioate <=> L-Lysine. meso-2,6-Diaminoheptanedioate <=> L-Lysine + CO2 (R00451, EC 4.1.1.20). Catalysed by diaminopimelate decarboxylase: A0T30_00825.

[Glyoxylate cycle (module M00012, partly present)]
Step 1: Acetyl-CoA + Oxaloacetate <=> Citrate. Citrate + CoA <=> Acetyl-CoA + H2O + Oxaloacetate (R00351, EC 2.3.3.1, 2.3.3.5). Catalysed by citrate synthase: gltA (A0T30_11955); 2-methylcitrate synthase: A0T30_12255.
Step 2: Citrate <=> cis-Aconitate. Citrate <=> cis-Aconitate + H2O (R01325, EC 4.2.1.3). Catalysed by aconitate hydratase 2 / 2-methylisocitrate dehydratase: A0T30_09930.
Step 3: cis-Aconitate <=> Isocitrate. Isocitrate <=> cis-Aconitate + H2O (R01900, EC 4.2.1.3). Catalysed by aconitate hydratase 2 / 2-methylisocitrate dehydratase: A0T30_09930.
Step 4: Isocitrate <=> Glyoxylate. Isocitrate <=> Succinate + Glyoxylate (R00479, EC 4.1.3.1). Catalysed by isocitrate/methylisocitrate lyase: A0T30_13270.
Step 5: Acetyl-CoA + Glyoxylate <=> (S)-Malate. (S)-Malate + CoA <=> Acetyl-CoA + H2O + Glyoxylate (R00472, EC 2.3.3.9). Catalysed by malate synthase: A0T30_04010.
Step 6: (S)-Malate <=> Oxaloacetate. Reaction R00342.

[Ornithine-ammonia cycle (module M00978, partly present)]
Step 1: Ammonia <=> L-Glutamine. ATP + L-Glutamate + Ammonia <=> ADP + Orthophosphate + L-Glutamine (R00253, EC 6.3.1.2). Catalysed by glutamine synthetase: A0T30_01665, A0T30_02165, A0T30_03005, A0T30_03015, glnA (A0T30_03795), A0T30_04030, A0T30_04975, A0T30_11170.
Step 2: L-Glutamine <=> Carbamoyl phosphate. 2 ATP + L-Glutamine + HCO3- + H2O <=> 2 ADP + Orthophosphate + L-Glutamate + Carbamoyl phosphate (R00575, EC 6.3.5.5). Catalysed by carbamoyl-phosphate synthase large subunit: carB (A0T30_18170); carbamoyl-phosphate synthase small subunit: A0T30_18175.
Step 3: Carbamoyl phosphate <=> L-Citrulline. Carbamoyl phosphate + L-Ornithine <=> Orthophosphate + L-Citrulline (R01398, EC 2.1.3.3). Catalysed by ornithine carbamoyltransferase: A0T30_00280, A0T30_15645.
Step 4: L-Citrulline <=> N-(L-Arginino)succinate. ATP + L-Citrulline + L-Aspartate <=> AMP + Diphosphate + N-(L-Arginino)succinate (R01954, EC 6.3.4.5). Catalysed by argininosuccinate synthase: A0T30_09970.
Step 5: N-(L-Arginino)succinate <=> L-Arginine. N-(L-Arginino)succinate <=> Fumarate + L-Arginine (R01086, EC 4.3.2.1). Catalysed by argininosuccinate lyase: A0T30_00745.
Step 6: L-Arginine <=> CO2 + Ammonia. Reaction R13308.

[C10-C20 isoprenoid biosynthesis, bacteria (module M00364, partly present)]
Step 1: Dimethylallyl diphosphate + Isopentenyl diphosphate <=> Geranyl diphosphate. Dimethylallyl diphosphate + Isopentenyl diphosphate <=> Diphosphate + Geranyl diphosphate (R01658, EC 2.5.1.1). Catalysed by geranylgeranyl diphosphate synthase, type II: A0T30_19400.
Step 2: Geranyl diphosphate + Isopentenyl diphosphate <=> trans,trans-Farnesyl diphosphate. Geranyl diphosphate + Isopentenyl diphosphate <=> Diphosphate + trans,trans-Farnesyl diphosphate (R02003, EC 2.5.1.10). Catalysed by geranylgeranyl diphosphate synthase, type II: A0T30_19400.
Step 3: trans,trans-Farnesyl diphosphate + Isopentenyl diphosphate <=> Geranylgeranyl diphosphate. trans,trans-Farnesyl diphosphate + Isopentenyl diphosphate <=> Diphosphate + Geranylgeranyl diphosphate (R02061, EC 2.5.1.29). Catalysed by geranylgeranyl diphosphate synthase, type II: A0T30_19400.

[Further reactions]
- 3-Oxo-OPC8-CoA <=> OPC6-CoA. OPC6-CoA + Acetyl-CoA <=> CoA + 3-Oxo-OPC8-CoA (R07891, EC 2.3.1.16). Catalysed by acetyl-CoA acyltransferase: A0T30_13425, fadA (A0T30_14510), A0T30_17315.
- 3-Oxo-OPC6-CoA <=> OPC4-CoA. OPC4-CoA + Acetyl-CoA <=> CoA + 3-Oxo-OPC6-CoA (R07895, EC 2.3.1.16). Catalysed by acetyl-CoA acyltransferase: A0T30_13425, fadA, A0T30_17315.
- 3-Oxo-OPC4-CoA <=> (+)-7-Isojasmonic acid CoA. (+)-7-Isojasmonic acid CoA + Acetyl-CoA <=> CoA + 3-Oxo-OPC4-CoA (R07899, EC 2.3.1.16). Catalysed by acetyl-CoA acyltransferase: A0T30_13425, fadA, A0T30_17315.
- Acetyl-CoA <=> Acetoacetyl-CoA. 2 Acetyl-CoA <=> CoA + Acetoacetyl-CoA (R00238, EC 2.3.1.16, 2.3.1.9). Catalysed by acetyl-CoA C-acetyltransferase: A0T30_07485, A0T30_14100, A0T30_18045; acetyl-CoA acyltransferase: A0T30_13425, fadA, A0T30_17315.
- trans-Anhydromevalonate 5-phosphate <=> Isopentenyl phosphate. trans-Anhydromevalonate 5-phosphate <=> Isopentenyl phosphate + CO2 (R12895, EC 4.1.1.126). Catalysed by flavin prenyltransferase: A0T30_04985.
- 2-Phosphoglycolate <=> Glycolate. 2-Phosphoglycolate + H2O <=> Glycolate + Orthophosphate (R01334, EC 3.1.3.18). Catalysed by phosphoglycolate phosphatase: A0T30_14310, A0T30_20015.
- Glyoxylate + L-Glutamate <=> 2-Oxoglutarate + Glycine. Glycine + 2-Oxoglutarate <=> Glyoxylate + L-Glutamate (R00372, EC 2.6.1.-). Catalysed by 2-aminoadipate transaminase: A0T30_12835.
- Glycine <=> L-Serine. 5,10-Methylenetetrahydrofolate + Glycine + H2O <=> Tetrahydrofolate + L-Serine (R00945, EC 2.1.2.1). Catalysed by glycine hydroxymethyltransferase: glyA (A0T30_18950).
- Hydroxypyruvate <=> D-Glycerate. D-Glycerate + NAD+ <=> Hydroxypyruvate + NADH + H+ (R01388, EC 1.1.1.29). Catalysed by glycerate dehydrogenase: A0T30_07475.
- Glycine <=> Ammonia. Glycine + Tetrahydrofolate + NAD+ <=> 5,10-Methylenetetrahydrofolate + Ammonia + CO2 + NADH + H+ (R01221, EC 1.4.1.27). Catalysed by glycine cleavage system P protein (glycine dehydrogenase): A0T30_03315; dihydrolipoyl dehydrogenase: A0T30_11990; glycine cleavage system T protein (aminomethyltransferase): A0T30_03305; glycine cleavage system H protein: A0T30_03310.
- Demethylmenaquinol <=> Menaquinol. Demethylmenaquinol + S-Adenosyl-L-methionine <=> Menaquinol + S-Adenosyl-L-homocysteine (R09736, EC 2.1.1.163). Catalysed by demethylmenaquinone methyltransferase / 2-methoxy-6-polyprenyl-1,4-benzoquinol methylase: ubiE.
- D-Fructose 6-phosphate <=> D-Mannose 6-phosphate. D-Mannose 6-phosphate <=> D-Fructose 6-phosphate (R00772, EC 5.3.1.8). Catalysed by mannose-1-phosphate guanylyltransferase / mannose-6-phosphate isomerase: A0T30_02630, cpsB (A0T30_11860).
- D-Mannose 6-phosphate <=> D-Mannose 1-phosphate (R01818, EC 5.4.2.8). Catalysed by phosphomannomutase / phosphoglucomutase: A0T30_01015.
- D-Mannose 1-phosphate <=> GDP-mannose. GTP + D-Mannose 1-phosphate <=> Diphosphate + GDP-mannose (R00885, EC 2.7.7.13). Catalysed by mannose-1-phosphate guanylyltransferase / mannose-6-phosphate isomerase: A0T30_02630, cpsB.
- Anthraniloyl-CoA <=> 2-Methylquinolin-4-ol. Anthraniloyl-CoA + 2 Malonyl-CoA <=> 2-Methylquinolin-4-ol + 3 CO2 + 3 CoA (R12049, EC 2.3.1.-). Catalysed by acyl carrier protein: A0T30_04520.
- Indoleglycerol phosphate <=> Indole. Indoleglycerol phosphate <=> Indole + D-Glyceraldehyde 3-phosphate (R02340, EC 4.2.1.20). Catalysed by tryptophan synthase alpha chain: trpA; tryptophan synthase beta chain: A0T30_02200.
- L-Methionine <=> S-Adenosyl-L-methionine. Orthophosphate + Diphosphate + S-Adenosyl-L-methionine <=> ATP + L-Methionine + H2O (R00177, EC 2.5.1.6). Catalysed by S-adenosylmethionine synthetase: A0T30_03660.
- N6-Hydroxy-L-lysine <=> N6-Acetyl-N6-hydroxy-L-lysine. Acetyl-CoA + N6-Hydroxy-L-lysine <=> CoA + N6-Acetyl-N6-hydroxy-L-lysine (R03168, EC 2.3.1.102). Catalysed by acetyl CoA:N6-hydroxylysine acetyl transferase: A0T30_12415.
- L-Arogenate <=> L-Phenylalanine. L-Arogenate <=> L-Phenylalanine + H2O + CO2 (R00691, EC 4.2.1.51). Catalysed by chorismate mutase / prephenate dehydratase: A0T30_15205.
- L-Glutamate + L-Cysteine => gamma-L-Glutamyl-L-cysteine. ATP + L-Glutamate + L-Cysteine <=> ADP + Orthophosphate + gamma-L-Glutamyl-L-cysteine (R00894, EC 6.3.2.2). Catalysed by glutamate---cysteine ligase: A0T30_03370.
- trans,trans-Farnesyl diphosphate <=> di-trans,poly-cis-Undecaprenyl diphosphate. trans,trans-Farnesyl diphosphate + 8 Isopentenyl diphosphate <=> di-trans,poly-cis-Undecaprenyl diphosphate + 8 Diphosphate (R06447, EC 2.5.1.31). Catalysed by undecaprenyl diphosphate synthase: A0T30_07350.
- trans,trans-Farnesyl diphosphate <=> all-trans-Octaprenyl diphosphate. trans,trans-Farnesyl diphosphate + 5 Isopentenyl diphosphate <=> all-trans-Octaprenyl diphosphate + 5 Diphosphate (R09248, EC 2.5.1.90). Catalysed by octaprenyl-diphosphate synthase: A0T30_18890.
